GCA_000011065.1 (dienerlab/2026_strain_course): TCA cycle VIII (Chlamydia)
Organism: an organism or community that the file does not name
20 reactions and 14 genes.

1. (S)-malate:NAD+ oxidoreductase (rxn00248_c0), EC 1.1.1.37
   NAD + L-Malate <-> H+ + NADH + Oxaloacetate  (cytosol)
   Genes: AE015928_1_4014

2. L-Aspartate:2-oxoglutarate aminotransferase (rxn00260_c0), EC 2.6.1.1, 2.6.1.57, 2.6.1.27
   2-Oxoglutarate + L-Aspartate <-> L-Glutamate + Oxaloacetate  (cytosol)
   Genes: AE015928_1_2474 or AE015928_1_3461 or AE015928_1_3813 or AE015928_1_754

3. L-Phenylalanine:2-oxoglutarate aminotransferase (rxn00493_c0), EC 2.6.1.1, 2.6.1.57, 2.6.1.27
   2-Oxoglutarate + L-Phenylalanine <-> L-Glutamate + Phenylpyruvate  (cytosol)
   Genes: AE015928_1_2474 or AE015928_1_3461 or AE015928_1_3813 or AE015928_1_754

4. L-Tyrosine:2-oxoglutarate aminotransferase (rxn00527_c0), EC 2.6.1.1, 2.6.1.57, 2.6.1.27
   2-Oxoglutarate + L-Tyrosine <-> L-Glutamate + p-hydroxyphenylpyruvate  (cytosol)
   Genes: AE015928_1_2474 or AE015928_1_3461 or AE015928_1_3813 or AE015928_1_754

5. L-Cysteine:2-oxoglutarate aminotransferase (rxn00647_c0), EC 2.6.1.1, 2.6.1.57, 2.6.1.27
   2-Oxoglutarate + L-Cysteine <-> L-Glutamate + Mercaptopyruvate  (cytosol)
   Genes: AE015928_1_2474 or AE015928_1_3461 or AE015928_1_3813 or AE015928_1_754

6. L-Cysteate:2-oxoglutarate aminotransferase (rxn01757_c0), EC 2.6.1.1, 2.6.1.57, 2.6.1.27
   2-Oxoglutarate + L-Cysteate <-> L-Glutamate + 3-Sulfopyruvate  (cytosol)
   Genes: AE015928_1_2474 or AE015928_1_3461 or AE015928_1_3813 or AE015928_1_754

7. 3-Sulfino-L-alanine:2-oxoglutarate aminotransferase (rxn01906_c0), EC 2.6.1.1, 2.6.1.57, 2.6.1.27
   2-Oxoglutarate + 3-Sulfinoalanine <-> L-Glutamate + 3-Sulfinopyruvate  (cytosol)
   Genes: AE015928_1_2474 or AE015928_1_3461 or AE015928_1_3813 or AE015928_1_754

8. L-erythro-4-Hydroxyglutamate:2-oxoglutarate aminotransferase (rxn15507_c0), EC 2.6.1.1, 2.6.1.57, 2.6.1.27
   2-Oxoglutarate + (2S,4R)-2-amino-4-hydroxypentanedioate <-> L-Glutamate + (2R)-2-hydroxy-4-oxopentanedioate  (cytosol)
   Genes: AE015928_1_2474 or AE015928_1_3461 or AE015928_1_3813 or AE015928_1_754

9. (S)-malate hydro-lyase (fumarate-forming) (rxn00799_c0), EC 4.2.1.2
   L-Malate <-> H2O + Fumarate  (cytosol)
   Genes: AE015928_1_2315 or AE015928_1_2812

10. fumarate reductase (rxn08527_c0), EC 1.3.5.1
   Fumarate + Menaquinol 8 -> Succinate + Menaquinone 8  (cytosol)
   Genes: AE015928_1_3262

11. Succinate:CoA ligase (ADP-forming) (rxn00285_c0), EC 6.2.1.5
   ATP + CoA + Succinate <-> ADP + Phosphate + Succinyl-CoA  (cytosol)
   Genes: AE015928_1_808 and AE015928_1_809

12. fumarate reductase complex (i.e. FRD, involved in anaerobic respiration, repressed in aerobic respiration) (rxn09272_c0), EC 1.3.5.1
   Succinate + Ubiquinone-8 -> Fumarate + Ubiquinol-8  (cytosol)
   Genes: AE015928_1_3262

13. fumarate reductase (rxn08528_c0), EC 1.3.5.1
   Fumarate + 2-Demethylmenaquinol 8 -> Succinate + 2-Demethylmenaquinone 8  (cytosol)
   Genes: AE015928_1_3262

14. Succinic dehydrogenase (rxn09417_c0), EC 1.3.5.1
   Succinate + Ubiquinone-6 -> Fumarate + Ubiquinol-6  (cytosol)
   Genes: AE015928_1_3262

15. fumarate reductase (rxn10619_c0), EC 1.3.5.1
   Fumarate + Menaquinol6 -> Succinate + Menaquinone6  (cytosol)
   Genes: AE015928_1_3262

16. succinate dehydrogenase (menaquinol 7:0 proton) (rxn13706_c0), EC 1.3.5.1
   Fumarate [cytosol] + mql7 [extracellular space] <-> Succinate [cytosol] + Menaquinone 7 [extracellular space]
   Genes: AE015928_1_3262

17. succinate dehydrogenase (methylmenaquinol 7: 0proton) (rxn13707_c0), EC 1.3.5.1
   Fumarate [cytosol] + methymenaquinol 7 [extracellular space] -> Succinate [cytosol] + methylmenaquinone 7 [extracellular space]
   Genes: AE015928_1_3262

18. Itaconate:CoA ligase (ADP-forming) (rxn01731_c0), EC 6.2.1.5
   H+ + ATP + CoA + Itaconate <-> ADP + Phosphate + Itaconyl-CoA  (cytosol)
   Genes: AE015928_1_808 and AE015928_1_809

19. 3-(3,5-Diiodo-4-hydroxyphenyl)lactate:NAD+ oxidoreductase (rxn02459_c0), EC 1.1.1.37
   NAD + 3-(3,5-Diiodo-4-hydroxyphenyl)lactate <-> H+ + NADH + 3,5-Diiodo-4-hydroxyphenylpyruvate  (cytosol)
   Genes: AE015928_1_4014

20. 2-Oxoglutarate dehydrogenase complex (rxn08094_c0), EC 1.8.1.4
   NAD + 2-Oxoglutarate + CoA -> CO2 + NADH + Succinyl-CoA  (cytosol)
   Genes: AE015928_1_1580 or AE015928_1_316 or AE015928_1_318 or AE015928_1_3264

Genes: AE015928_1_4014, AE015928_1_2474, AE015928_1_3461, AE015928_1_3813, AE015928_1_754, AE015928_1_808, AE015928_1_809, AE015928_1_2315, AE015928_1_2812, AE015928_1_1580, AE015928_1_316, AE015928_1_318, AE015928_1_3264, AE015928_1_3262